No description (dengxiao01/model_contorl): Nucleotide Salvage Pathway
Organism: Salinibacter ruber DSM 13855
9 reactions and 8 genes.
The model file names no subsystems; reactions are grouped by the subsystem or pathway that their identifiers have in BiGG, VMH, KEGG or MetaCyc, so a group may be only a fragment of its pathway.

1. mnxr104885, EC 2.7.1.145, 2.7.1.21, 2.7.1.76
   H(+) + dTMP + ADP <-> ATP + thymidine  (generic compartment 1)
   Genes: tdk;SRU_2559

2. mnxr152871, EC 3.5.4.2
   adenine + H(+) + H2O <-> NH4(+) + hypoxanthine  (generic compartment 1)
   Genes: ade;SRU_2375

3. mnxr188119, EC 2.7.4.8
   GMP + ATP <-> GDP + ADP  (generic compartment 1)
   Genes: gmk;SRU_0030

4. mnxr188547, EC 3.6.1.19, 3.6.1.23, 3.6.1.8, 3.6.1.9
   UTP + H2O <-> UMP + diphosphate + H(+)  (generic compartment 1)
   Genes: SRU_0763

5. mnxr188974, EC 2.7.4.14, 2.7.4.22, 2.7.4.25, 2.7.4.4, 2.7.4.8
   UDP + ADP <-> UMP + ATP  (generic compartment 1)
   Genes: pyrH;SRU_0034

6. mnxr188980, EC 2.4.2.10, 2.4.2.9
   5-phospho-alpha-D-ribose 1-diphosphate + uracil <-> UMP + diphosphate  (generic compartment 1)
   Genes: upp;SRU_1287

7. mnxr190870, EC 2.7.4.14, 2.7.4.25
   CDP + ADP <-> CMP + ATP  (generic compartment 1)
   Genes: cmk;SRU_1788

8. mnxr95450, EC 2.7.4.10, 2.7.4.3, 2.7.4.4, 2.7.4.8
   ATP + AMP <-> 2 ADP  (generic compartment 1)
   Genes: adk;SRU_1875

9. mnxr97053, EC 2.7.4.13, 2.7.4.14, 2.7.4.25
   dCMP + ATP <-> ADP + dCDP  (generic compartment 1)
   Genes: cmk;SRU_1788

Genes: tdk;SRU_2559, ade;SRU_2375, gmk;SRU_0030, SRU_0763, pyrH;SRU_0034, upp;SRU_1287, cmk;SRU_1788, adk;SRU_1875